Glycolysis / Gluconeogenesis in Bacillus subtilis subsp. subtilis str. 168
Subsystem of ah1.chip5.200301_constrained (YahyaFarooqi/AntiGEM), a genome-scale metabolic model of Bacillus subtilis subsp. subtilis str. 168. It holds 10 reactions and 14 genes.
The model file names no subsystems; reactions are grouped by the subsystem or pathway that their identifiers have in BiGG, VMH, KEGG or MetaCyc, so a group may be only a fragment of its pathway.

reaction | equation | compartment | EC | gene rule | PMID
PGI: Glucose-6-phosphate isomerase | D-Glucose 6-phosphate → D-Fructose 6-phosphate | cytosol | 5.3.1.9 | pgi | -
PFK: Phosphofructokinase | ATP + D-Fructose 6-phosphate → ADP + D-Fructose 1,6-bisphosphate + H+ | cytosol | 2.7.1.11 | pfkA | -
FBA: Fructose-bisphosphate aldolase | D-Fructose 1,6-bisphosphate → Dihydroxyacetone phosphate + Glyceraldehyde 3-phosphate | cytosol | 4.1.2.13 | iolJ or fbaA | -
TPI: Triose-phosphate isomerase | Dihydroxyacetone phosphate → Glyceraldehyde 3-phosphate | cytosol | 5.3.1.1 | tpiA | -
GAPD: Glyceraldehyde-3-phosphate dehydrogenase | Glyceraldehyde 3-phosphate + Nicotinamide adenine dinucleotide + Phosphate → 3-Phospho-D-glyceroyl phosphate + H+ + Nicotinamide adenine dinucleotide - reduced | cytosol | 1.2.1.12, 1.2.1.59 | gapA | -
PGK: Phosphoglycerate kinase | 3-Phospho-D-glyceroyl phosphate + ADP → 3-Phospho-D-glycerate + ATP | cytosol | 2.7.2.3 | pgk | -
PGM: Phosphoglycerate mutase | 3-Phospho-D-glycerate → D-Glycerate 2-phosphate | cytosol | 5.4.2.1, 5.4.2.11, 5.4.2.12 | pgm | -
ENO: Enolase | D-Glycerate 2-phosphate → H2O + Phosphoenolpyruvate | cytosol | 4.2.1.11 | eno | -
PYK: Pyruvate kinase | ADP + H+ + Phosphoenolpyruvate → ATP + Pyruvate | cytosol | 2.7.1.40 | pyk | -
PDH: Pyruvate dehydrogenase | Coenzyme A + Nicotinamide adenine dinucleotide + Pyruvate → Acetyl-CoA + CO2 + Nicotinamide adenine dinucleotide - reduced | cytosol | 1.8.1.4, 1.2.1.51, 1.2.4.1, 2.3.1.12 | pdhA and pdhB and pdhC and pdhD | -

Genes: iolJ, fbaA, gapA, eno, pgi, pyk, tpiA, pdhA, pdhB, pdhC, pdhD, pfkA, pgk, pgm